A KEGG organism pathway
Organism: Candidozyma auris (Eukaryotes > Fungi > Ascomycetes > Pichiomycetes)
The steps and any description are KEGG's general ones. This genome's genes are matched to them by orthology.

Reaction sequence 1:
1) beta-D-Glucose 6-phosphate => D-Glucono-1,5-lactone 6-phosphate. beta-D-Glucose 6-phosphate + NADP+ <=> D-Glucono-1,5-lactone 6-phosphate + NADPH + H+ (R02736, EC 1.1.1.363, 1.1.1.49). Catalysed by glucose-6-phosphate 1-dehydrogenase: CJI96_0004600. Alternatively: beta-D-Glucose 6-phosphate + NAD+ <=> D-Glucono-1,5-lactone 6-phosphate + NADH + H+ (R10907, EC 1.1.1.363). Catalysed by glucose-6-phosphate 1-dehydrogenase: CJI96_0004600.
2) D-Glucono-1,5-lactone 6-phosphate => 6-Phospho-D-gluconate. D-Glucono-1,5-lactone 6-phosphate + H2O <=> 6-Phospho-D-gluconate (R02035, EC 3.1.1.31). Catalysed by 6-phosphogluconolactonase: CJI96_0002340, CJI96_0003923.
3) 6-Phospho-D-gluconate => D-Ribulose 5-phosphate. 6-Phospho-D-gluconate + NADP+ <=> D-Ribulose 5-phosphate + CO2 + NADPH + H+ (R01528, EC 1.1.1.44). Catalysed by 6-phosphogluconate dehydrogenase: CJI96_0004851, CJI96_0004911. Alternatively: 6-Phospho-D-gluconate + NAD+ <=> D-Ribulose 5-phosphate + CO2 + NADH + H+ (R10221, EC 1.1.1.343). Catalysed by 6-phosphogluconate dehydrogenase: CJI96_0004851, CJI96_0004911.
4) D-Ribulose 5-phosphate <=> D-Xylulose 5-phosphate (R01529, EC 5.1.3.1). Catalysed by ribulose-phosphate 3-epimerase: CJI96_0003204.
5) From the product of step 3: D-Ribulose 5-phosphate <=> D-Ribose 5-phosphate. D-Ribose 5-phosphate <=> D-Ribulose 5-phosphate (R01056, EC 5.3.1.6). Catalysed by ribose 5-phosphate isomerase A: CJI96_0000914.
6) D-Ribose 5-phosphate + D-Xylulose 5-phosphate <=> Sedoheptulose 7-phosphate + D-Glyceraldehyde 3-phosphate. Sedoheptulose 7-phosphate + D-Glyceraldehyde 3-phosphate <=> D-Ribose 5-phosphate + D-Xylulose 5-phosphate (R01641, EC 2.2.1.1). Catalysed by transketolase: CJI96_0002148.
7) Sedoheptulose 7-phosphate + D-Glyceraldehyde 3-phosphate <=> D-Erythrose 4-phosphate + D-Fructose 6-phosphate (R08575, EC 2.2.1.2). Catalysed by transaldolase: CJI96_0004014.
8) D-Erythrose 4-phosphate + D-Xylulose 5-phosphate <=> D-Fructose 6-phosphate + D-Glyceraldehyde 3-phosphate. D-Fructose 6-phosphate + D-Glyceraldehyde 3-phosphate <=> D-Erythrose 4-phosphate + D-Xylulose 5-phosphate (R01067, EC 2.2.1.1). Catalysed by transketolase: CJI96_0002148.
9) D-Fructose 6-phosphate <=> alpha-D-Glucose 6-phosphate. alpha-D-Glucose 6-phosphate <=> D-Fructose 6-phosphate (R13199, EC 5.3.1.9). Catalysed by glucose-6-phosphate isomerase: CJI96_0003290.
10) alpha-D-Glucose 6-phosphate <=> beta-D-Glucose 6-phosphate (R02739, EC 5.3.1.9). Catalysed by glucose-6-phosphate isomerase: CJI96_0003290.

Reaction sequence 2:
1) alpha-D-Glucose => alpha-D-Glucose 6-phosphate. ATP + alpha-D-Glucose <=> ADP + alpha-D-Glucose 6-phosphate (R01786, EC 2.7.1.1). Catalysed by hexokinase: CJI96_0002367, CJI96_0004012, CJI96_0005120.
2) alpha-D-Glucose 6-phosphate <=> D-Fructose 6-phosphate. Reaction R13199 (CJI96_0003290), as in step 9 of reaction sequence 1.
3) D-Fructose 6-phosphate => D-Fructose 1,6-bisphosphate. ATP + D-Fructose 6-phosphate <=> ADP + D-Fructose 1,6-bisphosphate (R00756, EC 2.7.1.11). Catalysed by 6-phosphofructokinase 1: CJI96_0003718, CJI96_0005332.
4) D-Fructose 1,6-bisphosphate <=> Glycerone phosphate + D-Glyceraldehyde 3-phosphate (R01068, EC 4.1.2.13). Catalysed by fructose-bisphosphate aldolase, class II: CJI96_0004025.
5) Glycerone phosphate <=> D-Glyceraldehyde 3-phosphate. D-Glyceraldehyde 3-phosphate <=> Glycerone phosphate (R01015, EC 5.3.1.1). Catalysed by triosephosphate isomerase (TIM): CJI96_0000333.
6) D-Glyceraldehyde 3-phosphate <=> 3-Phospho-D-glyceroyl phosphate. D-Glyceraldehyde 3-phosphate + Orthophosphate + NAD+ <=> 3-Phospho-D-glyceroyl phosphate + NADH + H+ (R01061, EC 1.2.1.12). Catalysed by glyceraldehyde 3-phosphate dehydrogenase (phosphorylating): CJI96_0001843, CJI96_0003070.
7) 3-Phospho-D-glyceroyl phosphate <=> 3-Phospho-D-glycerate. ATP + 3-Phospho-D-glycerate <=> ADP + 3-Phospho-D-glyceroyl phosphate (R01512, EC 2.7.2.3). Catalysed by phosphoglycerate kinase: CJI96_0000318.
8) 3-Phospho-D-glycerate <=> 2-Phospho-D-glycerate. 2-Phospho-D-glycerate <=> 3-Phospho-D-glycerate (R01518, EC 5.4.2.11). Catalysed by 2,3-bisphosphoglycerate-dependent phosphoglycerate mutase: CJI96_0001905, CJI96_0005397.
9) 2-Phospho-D-glycerate <=> Phosphoenolpyruvate. 2-Phospho-D-glycerate <=> Phosphoenolpyruvate + H2O (R00658, EC 4.2.1.11). Catalysed by enolase 1/2/3: CJI96_0001000.
10) Phosphoenolpyruvate => Pyruvate. ATP + Pyruvate <=> ADP + Phosphoenolpyruvate (R00200, EC 2.7.1.40). Catalysed by pyruvate kinase: CJI96_0002165.

Reaction sequence 3:
1) Acetyl-CoA + Oxaloacetate <=> Citrate. Citrate + CoA <=> Acetyl-CoA + H2O + Oxaloacetate (R00351, EC 2.3.3.1). Catalysed by citrate synthase: CJI96_0000496.
2) Citrate => Isocitrate. Citrate <=> cis-Aconitate + H2O (R01325, EC 4.2.1.3). Catalysed by aconitate hydratase: CJI96_0003704. Then: Isocitrate <=> cis-Aconitate + H2O (R01900, EC 4.2.1.3). Catalysed by aconitate hydratase: CJI96_0003704. Alternatively: Citrate <=> Isocitrate (R01324, EC 4.2.1.3). Catalysed by aconitate hydratase: CJI96_0003704.
3) Isocitrate => 2-Oxoglutarate. Isocitrate + NADP+ <=> Oxalosuccinate + NADPH + H+ (R01899, EC 1.1.1.42). Catalysed by isocitrate dehydrogenase: CJI96_0001367, CJI96_0001714. Then: Oxalosuccinate <=> 2-Oxoglutarate + CO2 (R00268, EC 1.1.1.42). Catalysed by isocitrate dehydrogenase: CJI96_0001367, CJI96_0001714. Alternatively: Isocitrate + NADP+ <=> 2-Oxoglutarate + CO2 + NADPH + H+ (R00267, EC 1.1.1.42). Catalysed by isocitrate dehydrogenase: CJI96_0001367, CJI96_0001714. Alternatively: Isocitrate + NAD+ <=> 2-Oxoglutarate + CO2 + NADH + H+ (R00709, EC 1.1.1.41). Catalysed by isocitrate dehydrogenase (NAD+): CJI96_0000612, CJI96_0005252.
4) 2-Oxoglutarate + Enzyme N6-(lipoyl)lysine => [Dihydrolipoyllysine-residue succinyltransferase] S-succinyldihydrolipoyllysine. 2-Oxoglutarate + Thiamin diphosphate <=> 3-Carboxy-1-hydroxypropyl-ThPP + CO2 (R00621, EC 1.2.4.2). Catalysed by 2-oxoglutarate dehydrogenase E1 component: CJI96_0004920. Then: 3-Carboxy-1-hydroxypropyl-ThPP + Enzyme N6-(lipoyl)lysine <=> [Dihydrolipoyllysine-residue succinyltransferase] S-succinyldihydrolipoyllysine + Thiamin diphosphate (R03316, EC 1.2.4.2). Catalysed by 2-oxoglutarate dehydrogenase E1 component: CJI96_0004920. Alternatively: 2-Oxoglutarate + Enzyme N6-(lipoyl)lysine <=> [Dihydrolipoyllysine-residue succinyltransferase] S-succinyldihydrolipoyllysine + CO2 (R01700, EC 1.2.4.2). Catalysed by 2-oxoglutarate dehydrogenase E1 component: CJI96_0004920.
5) [Dihydrolipoyllysine-residue succinyltransferase] S-succinyldihydrolipoyllysine => Succinyl-CoA + Enzyme N6-(dihydrolipoyl)lysine. Succinyl-CoA + Enzyme N6-(dihydrolipoyl)lysine <=> CoA + [Dihydrolipoyllysine-residue succinyltransferase] S-succinyldihydrolipoyllysine (R02570, EC 2.3.1.61). Catalysed by 2-oxoglutarate dehydrogenase E2 component (dihydrolipoamide succinyltransferase): CJI96_0003621.
6) Enzyme N6-(dihydrolipoyl)lysine => Enzyme N6-(lipoyl)lysine. Enzyme N6-(dihydrolipoyl)lysine + NAD+ <=> Enzyme N6-(lipoyl)lysine + NADH + H+ (R07618, EC 1.8.1.4). Catalysed by dihydrolipoyl dehydrogenase: CJI96_0001362.
7) Succinyl-CoA <=> Succinate. GTP + Succinate + CoA <=> GDP + Orthophosphate + Succinyl-CoA (R00432, EC 6.2.1.4). Catalysed by succinyl-CoA synthetase alpha subunit: CJI96_0003446; succinyl-CoA synthetase beta subunit: CJI96_0003917. Alternatively: ITP + Succinate + CoA <=> IDP + Orthophosphate + Succinyl-CoA (R00727, EC 6.2.1.4). Catalysed by succinyl-CoA synthetase alpha subunit: CJI96_0003446; succinyl-CoA synthetase beta subunit: CJI96_0003917.
8) Succinate <=> Fumarate. Quinone + Succinate <=> Hydroquinone + Fumarate (R02164, EC 1.3.5.1). Catalysed by succinate dehydrogenase (ubiquinone) flavoprotein subunit: CJI96_0003585; succinate dehydrogenase (ubiquinone) iron-sulfur subunit: CJI96_0000531; succinate dehydrogenase (ubiquinone) cytochrome b560 subunit: CJI96_0001585; succinate dehydrogenase (ubiquinone) membrane anchor subunit: CJI96_0002502, CJI96_0003470.
9) Fumarate <=> (S)-Malate. (S)-Malate <=> Fumarate + H2O (R01082, EC 4.2.1.2). Catalysed by fumarate hydratase, class II: CJI96_0003051.
10) (S)-Malate <=> Oxaloacetate. (S)-Malate + NAD+ <=> Oxaloacetate + NADH + H+ (R00342, EC 1.1.1.37). Catalysed by malate dehydrogenase: CJI96_0002002, CJI96_0003335, CJI96_0003404.

Reaction sequence 4:
1) Propanoyl-CoA => Propenoyl-CoA. Propanoyl-CoA + Oxygen <=> Propenoyl-CoA + Hydrogen peroxide (R12356, EC 1.3.3.6). Catalysed by acyl-CoA oxidase: CJI96_0000202, CJI96_0000203, CJI96_0002161.
2) Propenoyl-CoA => 3-Hydroxypropionyl-CoA. 3-Hydroxypropionyl-CoA <=> Propenoyl-CoA + H2O (R03045, EC 4.2.1.-). Catalysed by multifunctional beta-oxidation protein: CJI96_0000686.
3) 3-Hydroxypropionyl-CoA => 3-Hydroxypropanoate. 3-Hydroxypropanoate + CoA <=> 3-Hydroxypropionyl-CoA + H2O (R03158, EC 3.1.2.4). Catalysed by 3-hydroxyisobutyryl-CoA hydrolase: CJI96_0003318.
4) 3-Hydroxypropanoate => 3-Oxopropanoate. 3-Hydroxypropanoate + NAD+ <=> 3-Oxopropanoate + NADH + H+ (R01608, EC 1.1.1.59). Catalysed by 3-hydroxyisobutyrate/3-hydroxypropionate dehydrogenase: CJI96_0004350.
5) 3-Oxopropanoate => Acetyl-CoA. 3-Oxopropanoate + CoA + NAD+ <=> Acetyl-CoA + CO2 + NADH + H+ (R00705, EC 1.2.1.18, 1.2.1.27). Catalysed by malonate-semialdehyde dehydrogenase (acetylating) / methylmalonate-semialdehyde dehydrogenase: CJI96_0001738. Alternatively: 3-Oxopropanoate + CoA + NADP+ <=> Acetyl-CoA + CO2 + NADPH + H+ (R00706, EC 1.2.1.18). Catalysed by malonate-semialdehyde dehydrogenase (acetylating) / methylmalonate-semialdehyde dehydrogenase: CJI96_0001738.

Reaction sequence 5:
1) Acetyl-CoA + Oxaloacetate <=> Citrate. Reaction R00351 (CJI96_0000496), as in step 1 of reaction sequence 3.
2) Citrate => cis-Aconitate. Reaction R01325 (CJI96_0003704), as in step 2 of reaction sequence 3.
3) cis-Aconitate => Isocitrate. Reaction R01900 (CJI96_0003704), as in step 2 of reaction sequence 3.
4) Isocitrate => Glyoxylate. Isocitrate <=> Succinate + Glyoxylate (R00479, EC 4.1.3.1). Catalysed by isocitrate/methylisocitrate lyase: CJI96_0001908.
5) Acetyl-CoA + Glyoxylate <=> (S)-Malate. (S)-Malate + CoA <=> Acetyl-CoA + H2O + Glyoxylate (R00472, EC 2.3.3.9). Catalysed by malate synthase: CJI96_0000756.
6) (S)-Malate <=> Oxaloacetate. Reaction R00342 (CJI96_0002002, CJI96_0003335, CJI96_0003404), as in step 10 of reaction sequence 3.

Reaction sequence 6:
1) Glycine + Lipoylprotein <=> [Protein]-S8-aminomethyldihydrolipoyllysine + CO2 (R03425, EC 1.4.4.2). Catalysed by glycine cleavage system P protein (glycine dehydrogenase): CJI96_0002142.
2) [Protein]-S8-aminomethyldihydrolipoyllysine + Tetrahydrofolate <=> Dihydrolipoylprotein + 5,10-Methylenetetrahydrofolate + Ammonia (R04125, EC 2.1.2.10). Catalysed by glycine cleavage system T protein (aminomethyltransferase): CJI96_0002922.
3) Dihydrolipoylprotein => Lipoylprotein. Dihydrolipoylprotein + NAD+ <=> Lipoylprotein + NADH + H+ (R03815, EC 1.8.1.4). Catalysed by dihydrolipoyl dehydrogenase: CJI96_0001362.
4) From the substrate of step 2: Glycine + Tetrahydrofolate => Ammonia + 5,10-Methylenetetrahydrofolate. Glycine + Tetrahydrofolate + NAD+ <=> 5,10-Methylenetetrahydrofolate + Ammonia + CO2 + NADH + H+ (R01221, EC 1.4.1.27). Catalysed by glycine cleavage system P protein (glycine dehydrogenase): CJI96_0002142; dihydrolipoyl dehydrogenase: CJI96_0001362; glycine cleavage system T protein (aminomethyltransferase): CJI96_0002922; glycine cleavage system H protein: CJI96_0003607.

Reaction sequence 7:
1) 3-Phospho-D-glycerate => 3-Phosphonooxypyruvate. 3-Phospho-D-glycerate + NAD+ <=> 3-Phosphonooxypyruvate + NADH + H+ (R01513, EC 1.1.1.95). Catalysed by D-3-phosphoglycerate dehydrogenase / 2-oxoglutarate reductase: CJI96_0001044.
2) 3-Phosphonooxypyruvate => O-Phospho-L-serine. O-Phospho-L-serine + 2-Oxoglutarate <=> 3-Phosphonooxypyruvate + L-Glutamate (R04173, EC 2.6.1.52). Catalysed by phosphoserine aminotransferase: CJI96_0001638.
3) O-Phospho-L-serine => L-Serine. O-Phospho-L-serine + H2O <=> L-Serine + Orthophosphate (R00582, EC 3.1.3.3). Catalysed by phosphoserine phosphatase: CJI96_0001619.

Reaction sequence 8 (genes listed for only part of it):
1) CO2 + D-Ribulose 1,5-bisphosphate => 3-Phospho-D-glycerate. Reaction R00024. No gene is listed for this step.
2) 3-Phospho-D-glycerate <=> 3-Phospho-D-glyceroyl phosphate. Reaction R01512 (CJI96_0000318), as in step 7 of reaction sequence 2.
3) 3-Phospho-D-glyceroyl phosphate <=> D-Glyceraldehyde 3-phosphate. Reaction R01061 (CJI96_0001843, CJI96_0003070), as in step 6 of reaction sequence 2.
4) D-Glyceraldehyde 3-phosphate <=> Glycerone phosphate. Reaction R01015 (CJI96_0000333), as in step 5 of reaction sequence 2.
5) D-Glyceraldehyde 3-phosphate + Glycerone phosphate <=> D-Fructose 1,6-bisphosphate. Reaction R01068 (CJI96_0004025), as in step 4 of reaction sequence 2.
6) D-Fructose 1,6-bisphosphate => D-Fructose 6-phosphate. D-Fructose 1,6-bisphosphate + H2O <=> D-Fructose 6-phosphate + Orthophosphate (R00762, EC 3.1.3.11). Catalysed by fructose-1,6-bisphosphatase I: CJI96_0003952.
7) D-Fructose 6-phosphate + D-Glyceraldehyde 3-phosphate <=> D-Erythrose 4-phosphate + D-Xylulose 5-phosphate. Reaction R01067 (CJI96_0002148), as in step 8 of reaction sequence 1.
8) D-Erythrose 4-phosphate + Glycerone phosphate => Sedoheptulose 1,7-bisphosphate. Sedoheptulose 1,7-bisphosphate <=> Glycerone phosphate + D-Erythrose 4-phosphate (R01829, EC 4.1.2.13). Catalysed by fructose-bisphosphate aldolase, class II: CJI96_0004025.
9) From the product of step 7: D-Erythrose 4-phosphate + D-Fructose 6-phosphate <=> Sedoheptulose 7-phosphate + D-Glyceraldehyde 3-phosphate. Reaction R08575 (CJI96_0004014), as in step 7 of reaction sequence 1.
10) From the product of step 8: Sedoheptulose 1,7-bisphosphate => Sedoheptulose 7-phosphate. Reaction R01845. No gene is listed for this step.
11) Sedoheptulose 7-phosphate + D-Glyceraldehyde 3-phosphate <=> D-Ribose 5-phosphate + D-Xylulose 5-phosphate. Reaction R01641 (CJI96_0002148), as in step 6 of reaction sequence 1.
12) D-Ribose 5-phosphate <=> D-Ribulose 5-phosphate. Reaction R01056 (CJI96_0000914), as in step 5 of reaction sequence 1.
13) From the product of step 11: D-Xylulose 5-phosphate <=> D-Ribulose 5-phosphate. Reaction R01529 (CJI96_0003204), as in step 4 of reaction sequence 1.
14) D-Ribulose 5-phosphate => D-Ribulose 1,5-bisphosphate. Reaction R01523. No gene is listed for this step.

Reaction sequence 9 (genes listed for only part of it):
1) D-Ribulose 1,5-bisphosphate => 2-Phosphoglycolate + 3-Phospho-D-glycerate. Reaction R03140. No gene is listed for this step.
2) 2-Phosphoglycolate => Glycolate. Reaction R01334. No gene is listed for this step.
3) Glycolate + Oxygen <=> Glyoxylate + Hydrogen peroxide (R00475, EC 1.1.3.15). Catalysed by (S)-2-hydroxy-acid oxidase: CJI96_0000004.
4) Hydrogen peroxide => Oxygen. 2 Hydrogen peroxide <=> Oxygen + 2 H2O (R00009, EC 1.11.1.6). Catalysed by catalase: CJI96_0004214.
5) From the product of step 3: Glyoxylate + L-Glutamate => 2-Oxoglutarate + Glycine. Glycine + 2-Oxoglutarate <=> Glyoxylate + L-Glutamate (R00372, EC 2.6.1.44). Catalysed by alanine-glyoxylate transaminase / serine-glyoxylate transaminase / serine-pyruvate transaminase: CJI96_0005072.
- Alternative to step 5: Glyoxylate => Glycine. L-Alanine + Glyoxylate <=> Pyruvate + Glycine (R00369, EC 2.6.1.44). Catalysed by alanine-glyoxylate transaminase / serine-glyoxylate transaminase / serine-pyruvate transaminase: CJI96_0005072.
6) Glycine => L-Serine. 5,10-Methylenetetrahydrofolate + Glycine + H2O <=> Tetrahydrofolate + L-Serine (R00945, EC 2.1.2.1). Catalysed by glycine hydroxymethyltransferase: CJI96_0002322, CJI96_0004011.
7) L-Serine + Glyoxylate <=> Hydroxypyruvate + Glycine (R00588, EC 2.6.1.45). Catalysed by alanine-glyoxylate transaminase / serine-glyoxylate transaminase / serine-pyruvate transaminase: CJI96_0005072.
8) Hydroxypyruvate => D-Glycerate. Reaction R01388 or R01392. No gene is listed for this step.
9) D-Glycerate => 3-Phospho-D-glycerate. ATP + D-Glycerate <=> ADP + 3-Phospho-D-glycerate (R01514, EC 2.7.1.31). Catalysed by D-glycerate 3-kinase: CJI96_0004960.
10) From the product of step 7: Glycine => Ammonia. Reaction R01221 (CJI96_0002142, CJI96_0001362, CJI96_0002922, CJI96_0003607), as in step 4 of reaction sequence 6.

Reaction sequence 10 (genes listed for only part of it):
1) Phosphoenolpyruvate => Oxaloacetate. Reaction R00345. No gene is listed for this step.
2) Oxaloacetate <=> L-Aspartate. L-Aspartate + 2-Oxoglutarate <=> Oxaloacetate + L-Glutamate (R00355, EC 2.6.1.1). Catalysed by aspartate aminotransferase, cytoplasmic: CJI96_0003333, CJI96_0003630; aspartate aminotransferase, mitochondrial: CJI96_0005032.
3) L-Aspartate <=> Oxaloacetate. Reaction R00355 (CJI96_0003333, CJI96_0003630, CJI96_0005032), as in step 2 of reaction sequence 10.
4) Oxaloacetate <=> (S)-Malate. Reaction R00342 (CJI96_0002002, CJI96_0003335, CJI96_0003404), as in step 10 of reaction sequence 3.
5) (S)-Malate <=> Pyruvate. (S)-Malate + NAD+ <=> Pyruvate + CO2 + NADH + H+ (R00214, EC 1.1.1.38). Catalysed by malate dehydrogenase (oxaloacetate-decarboxylating): CJI96_0004733.
6) Pyruvate <=> L-Alanine. L-Alanine + 2-Oxoglutarate <=> Pyruvate + L-Glutamate (R00258, EC 2.6.1.2). Catalysed by alanine transaminase: CJI96_0000177.
7) L-Alanine <=> Pyruvate. Reaction R00258 (CJI96_0000177), as in step 6 of reaction sequence 10.
8) Pyruvate => Phosphoenolpyruvate. Reaction R00206. No gene is listed for this step.

Further reactions:
- Acetoacetyl-CoA <=> Acetyl-CoA. 2 Acetyl-CoA <=> CoA + Acetoacetyl-CoA (R00238, EC 2.3.1.9). Catalysed by acetyl-CoA C-acetyltransferase: CJI96_0002263.
- Pyruvate => Oxaloacetate. ATP + Pyruvate + HCO3- <=> ADP + Orthophosphate + Oxaloacetate (R00344, EC 6.4.1.1). Catalysed by pyruvate carboxylase: CJI96_0003990.
- Acetate => Acetyl-CoA. ATP + Acetate + CoA <=> AMP + Diphosphate + Acetyl-CoA (R00235, EC 6.2.1.1). Catalysed by acetyl-CoA synthetase: CJI96_0001900, CJI96_0002480.
- Glycerone => Glycerone phosphate. ATP + Glycerone <=> ADP + Glycerone phosphate (R01011, EC 2.7.1.29). Catalysed by triose/dihydroxyacetone kinase / FAD-AMP lyase (cyclizing): CJI96_0001273.
- Oxaloacetate => Phosphoenolpyruvate. ATP + Oxaloacetate <=> ADP + Phosphoenolpyruvate + CO2 (R00341, EC 4.1.1.49). Catalysed by phosphoenolpyruvate carboxykinase (ATP): CJI96_0000512.
- O-Acetyl-L-serine + Hydrogen sulfide => L-Cysteine. O-Acetyl-L-serine + Hydrogen sulfide <=> L-Cysteine + Acetate (R00897, EC 2.5.1.47). Catalysed by cysteine synthase: CJI96_0004289, CJI96_0004800, CJI96_0004860; O-acetylhomoserine/O-acetylserine sulfhydrylase: CJI96_0001955.
- D-Ribose 5-phosphate <=> 5-Phospho-alpha-D-ribose 1-diphosphate. ATP + D-Ribose 5-phosphate <=> AMP + 5-Phospho-alpha-D-ribose 1-diphosphate (R01049, EC 2.7.6.1). Catalysed by ribose-phosphate pyrophosphokinase: CJI96_0000233, CJI96_0001344, CJI96_0001449, CJI96_0005225.
- Pyruvate => Acetyl-CoA. Pyruvate + CoA + NAD+ <=> Acetyl-CoA + CO2 + NADH + H+ (R00209, EC 1.2.1.104). Catalysed by pyruvate dehydrogenase E1 component subunit alpha: CJI96_0002316; pyruvate dehydrogenase E1 component subunit beta: CJI96_0003996; dihydrolipoyl dehydrogenase: CJI96_0001362; pyruvate dehydrogenase E2 component (dihydrolipoyllysine-residue acetyltransferase): CJI96_0004416.
- Butanoyl-CoA => Crotonoyl-CoA. Butanoyl-CoA + FAD <=> FADH2 + Crotonoyl-CoA (R01175, EC 1.3.3.6). Catalysed by acyl-CoA oxidase: CJI96_0000202, CJI96_0000203, CJI96_0002161.
- 2-Oxoglutarate => Succinyl-CoA. 2-Oxoglutarate + CoA + NAD+ <=> Succinyl-CoA + CO2 + NADH + H+ (R08549, EC 1.2.1.105). Catalysed by 2-oxoglutarate dehydrogenase E1 component: CJI96_0004920; dihydrolipoyl dehydrogenase: CJI96_0001362; 2-oxoglutarate dehydrogenase E2 component (dihydrolipoamide succinyltransferase): CJI96_0003621.
- alpha-D-Glucose 6-phosphate <=> beta-D-Fructose 6-phosphate (R02740, EC 5.3.1.9). Catalysed by glucose-6-phosphate isomerase: CJI96_0003290.
- L-Serine => Ammonia + Pyruvate. L-Serine <=> Pyruvate + Ammonia (R00220, EC 4.3.1.17, 4.3.1.19). Catalysed by threonine dehydratase: CJI96_0001640; L-serine/L-threonine ammonia-lyase: CJI96_0000876, CJI96_0001479.
- Formate => CO2. Formate + NAD+ <=> H+ + CO2 + NADH (R00519, EC 1.17.1.9). Catalysed by formate dehydrogenase: CJI96_0000530.
- D-Gluconic acid => 6-Phospho-D-gluconate. ATP + D-Gluconic acid <=> ADP + 6-Phospho-D-gluconate (R01737, EC 2.7.1.12). Catalysed by gluconokinase: CJI96_0002261.
- Formaldehyde => Formate. S-Formylglutathione + H2O <=> Formate + Glutathione (R00527, EC 3.1.2.12). Catalysed by S-formylglutathione hydrolase: CJI96_0003536.
- Formaldehyde => Formate. S-(Hydroxymethyl)glutathione + NAD+ <=> S-Formylglutathione + NADH + H+ (R06983, EC 1.1.1.284). Catalysed by S-(hydroxymethyl)glutathione dehydrogenase / alcohol dehydrogenase: CJI96_0000611.

Name of this pathway: Carbon metabolism - Candidozyma auris
KEGG pathway caur01200
Class: Pathway map

Carbon metabolism is the most basic aspect of life. This map presents an overall view of central carbon metabolism, where the number of carbons is shown for each compound denoted by a circle, excluding a cofactor (CoA, CoM, THF, or THMPT) that is replaced by an asterisk. The map contains carbon utilization pathways of glycolysis (map00010), pentose phosphate pathway (map00030), and citrate cycle (map00020), and six known carbon fixation pathways (map00710 and map00720) as well as some pathways of methane metabolism (map00680). The six carbon fixation pathways are: (1) reductive pentose phosphate cycle (Calvin cycle) in plants and cyanobacteria that perform oxygenic photosynthesis, (2) reductive citrate cycle in photosynthetic green sulfur bacteria and some chemolithoautotrophs, (3) 3-hydroxypropionate bi-cycle in photosynthetic green nonsulfur bacteria, two variants of 4-hydroxybutyrate pathways in Crenarchaeota called (4) hydroxypropionate-hydroxybutyrate cycle and (5) dicarboxylate-hydroxybutyrate cycle, and (6) reductive acetyl-CoA pathway in methanogenic bacteria.

Modules complete in this genome:
- Serine biosynthesis, glycerate-3P => serine (M00020)
- Citrate cycle, first carbon oxidation, oxaloacetate => 2-oxoglutarate (M00010)
- Citrate cycle, second carbon oxidation, 2-oxoglutarate => oxaloacetate (M00011)
- Glyoxylate cycle (M00012)
- Glycolysis, core module involving three-carbon compounds (M00002)
- Pentose phosphate pathway (Pentose phosphate cycle) (M00004)
- PRPP biosynthesis, ribose-5P => PRPP (M00005)
- Pentose phosphate pathway, oxidative phase, glucose-6P => ribulose-5P (M00006)
- Glycolysis (Embden-Meyerhof pathway), glucose => pyruvate (M00001)
- Pentose phosphate pathway, non-oxidative phase, fructose-6P => ribose-5P (M00007)
- Citrate cycle (TCA cycle, Krebs cycle) (M00009)
- Malonate semialdehyde pathway, propanoyl-CoA => acetyl-CoA (M00013)
- Glycine cleavage system (M00621)
- Pyruvate oxidation, pyruvate => acetyl-CoA (M00307)
